Cardiolipin Biosynthesis CL(a-15:0/i-15:0/a-17:0/18:2(9Z,11Z)) (PW411669)

Organism: Homo sapiens
Category: Metabolic

Description:
Cardiolipin (CL) is an important component of the inner mitochondrial membrane where it constitutes about 20% of the total lipid composition. It is essential for the optimal function of numerous enzymes that are involved in mitochondrial energy metabolism (Wikipedia). Cardiolipin biosynthesis occurs mainly in the mitochondria, but there also exists an alternative synthesis route for CDP-diacylglycerol that takes place in the endoplasmic reticulum. This second route may supplement this pathway. All membrane-localized enzymes are coloured dark green in the image. First, dihydroxyacetone phosphate (or glycerone phosphate) from glycolysis is used by the cytosolic enzyme glycerol-3-phosphate dehydrogenase [NAD(+)] to synthesize sn-glycerol 3-phosphate. Second, the mitochondrial outer membrane enzyme glycerol-3-phosphate acyltransferase esterifies an acyl-group to the sn-1 position of sn-glycerol 3-phosphate to form 1-acyl-sn-glycerol 3-phosphate (lysophosphatidic acid or LPA). Third, the enzyme 1-acyl-sn-glycerol-3-phosphate acyltransferase converts LPA into phosphatidic acid (PA or 1,2-diacyl-sn-glycerol 3-phosphate) by esterifying an acyl-group to the sn-2 position of the glycerol backbone. PA is then transferred to the inner mitochondrial membrane to continue cardiolipin synthesis. Fourth, magnesium-dependent phosphatidate cytidylyltransferase catalyzes the conversion of PA into CDP-diacylglycerol. Fifth, CDP-diacylglycerol--glycerol-3-phosphate 3-phosphatidyltransferase synthesizes phosphatidylglycerophosphate (PGP). Sixth, phosphatidylglycerophosphatase and protein-tyrosine phosphatase dephosphorylates PGP to form phosphatidylglycerol (PG). Last, cardiolipin synthase catalyzes the synthesis of cardiolipin by transferring a phosphatidyl group from a second CDP-diacylglycerol to PG. It requires a divalent metal cation cofactor.

Reactions among these elements:
1. Dihydroxyacetone phosphate + NADH => Glycerol 3-phosphate + NAD; catalyst: Glycerol-3-phosphate dehydrogenase [NAD(+)], cytoplasmic (GPD1)

Proteins:
Glycerol-3-phosphate dehydrogenase [NAD(+)], cytoplasmic (GPD1, P21695); 1-Acyl-sn-glycerol-3-phosphate acyltransferase epsilon (AGPAT5, Q9NUQ2); Phosphatidate cytidylyltransferase 2 (CDS2, O95674); CDP-diacylglycerol--glycerol-3-phosphate 3-phosphatidyltransferase, mitochondrial (PGS1, Q32NB8); Phosphatidylglycerophosphatase and protein-tyrosine phosphatase 1 (PTPMT1, Q8WUK0); Cardiolipin synthase (CRLS1, Q9UJA2); Glycerol-3-phosphate acyltransferase

Genes in the diagram:
GPAM

Metabolites:
Anteisopentadecanoyl-CoA; CDP-DG(a-15:0/i-15:0); CDP-DG(a-17:0/18:2(9Z,11Z)); Coenzyme A; Cytidine monophosphate; Cytidine triphosphate; Dihydroxyacetone phosphate; Glycerol 3-phosphate; Hydrogen Ion; Isopentadecanoyl-CoA; NAD; NADH; PG(16:0/16:0); Phosphate; Pyrophosphate; Water

References:
PMID 16678169, PMID 21173190, PMID 22409430, PMID 16460752